One subsystem of Path2Models BMID000000142272, a genome-scale metabolic model of Francisella tularensis subsp. holarctica FSC200: 14 reactions and 9 genes.
The model assigns no subsystems; reactions are grouped by the KEGG pathway of their KEGG reaction, so a group may be only a fragment of its pathway. Arrows are two-way because the pipeline did not curate directions.

1. L-aspartate:oxygen oxidoreductase, EC 1.4.3.16
   H(+) + hydrogen peroxide + Iminoaspartate <=> dioxygen + L-aspartate(1-)  (intracellular)
   Genes: FTS_1356

2. L-aspartate:NADP+ oxidoreductase (deaminating), EC 1.4.1.21
   H(+) + H(+) + Iminoaspartate + NADPH <=> L-aspartate(1-) + NADP(+)  (intracellular)
   Genes: FTS_1356

3. L-aspartate:NAD+ oxidoreductase (deaminating), EC 1.4.1.21
   H(+) + H(+) + NADH(2-) + Iminoaspartate <=> L-aspartate(1-) + NAD(+)  (intracellular)
   Genes: FTS_1356

4. deamido-NAD+:ammonia ligase (AMP-forming), EC 6.3.1.5, 6.3.5.1
   H(+) + diphosphate(3-) + AMP + NAD(+) <=> NH4(+) + ATP + deamido-NAD(2-)  (intracellular)
   Genes: FTS_0686

5. ATP:nicotinamide-nucleotide adenylyltransferase, EC 2.7.7.1, 2.7.7.18
   H(+) + nicotinate beta-D-ribonucleotide + ATP <=> diphosphate(3-) + deamido-NAD(2-)  (intracellular)
   Genes: FTS_0453

6. Deamido-NAD+:L-glutamine amido-ligase (AMP-forming), EC 6.3.1.5, 6.3.5.1
   H2O + ATP + deamido-NAD(2-) + L-glutamine zwitterion <=> H(+) + diphosphate(3-) + AMP + NAD(+) + L-glutamate  (intracellular)
   Genes: FTS_0686

7. ATP:nicotinamide-nucleotide adenylyltransferase, EC 2.7.7.1, 2.7.7.18
   H(+) + ATP + beta-nicotinamide D-ribonucleotide <=> diphosphate(3-) + NAD(+)  (intracellular)
   Genes: FTS_0453

8. ATP:NAD+ 2'-phosphotransferase, EC 2.7.1.23
   H(+) + NADP(+) + ADP <=> ATP + NAD(+)  (intracellular)
   Genes: FTS_0625 or FTS_0940

9. NADPH:NAD+ oxidoreductase, EC 1.6.1.1, 1.6.1.2
   NADPH + NAD(+) <=> NADH(2-) + NADP(+)  (intracellular)
   Genes: FTS_0940 or FTS_0625

10. Nicotinate-nucleotide:pyrophosphate phosphoribosyltransferase (carboxylating), EC 2.4.2.19
   2 H(+) + 5-phosphoribosyl diphosphate + quinolinate(2-) <=> diphosphate(3-) + CO(2) + nicotinate beta-D-ribonucleotide  (intracellular)
   Genes: FTS_1357

11. Nicotinate D-ribonucleotide:diphosphate phosphoribosyltransferase, EC 2.4.2.11
   H(+) + nicotinate + 5-phosphoribosyl diphosphate <=> diphosphate(3-) + nicotinate beta-D-ribonucleotide  (intracellular)
   Genes: FTS_0578

12. glycerone phosphate:iminosuccinate alkyltransferase (cyclizing), EC 2.5.1.72
   Iminoaspartate + glycerone phosphate <=> 2 H2O + quinolinate(2-) + phosphate  (intracellular)
   Genes: FTS_1358

13. Nicotinate D-ribonucleoside:orthophosphate ribosyltransferase, EC 2.4.2.1
   H(+) + nicotinate + alpha-D-ribose 1-phosphate(2-) <=> beta-D-ribosylnicotinate + phosphate  (intracellular)
   Genes: FTS_1432

14. N-Ribosylnicotinamide:orthophosphate ribosyltransferase, EC 2.4.2.1
   H(+) + nicotinamide + alpha-D-ribose 1-phosphate(2-) <=> beta-nicotinamide D-riboside + phosphate  (intracellular)
   Genes: FTS_1432

Genes: FTS_1356, FTS_1358, FTS_1357, FTS_1432, FTS_0453, FTS_0686, FTS_0578, FTS_0625, FTS_0940

Subsystem: Nicotinate and nicotinamide metabolism